Cardiolipin Biosynthesis CL(i-19:0/10:0(3-OH)/i-19:0/10:0(3-OH)) (SMP0676359)

Organism: Escherichia coli O157:H7
Category: Metabolite Pathway / Metabolic
Propagated by homology from SMP0641548

Summary:
Phospholipids are membrane components in E. coli. The major phospholipids of E. coli are phosphatidylethanolamine, phosphatidylglycerol, and cardiolipin. All phospholipids contain sn-glycerol-3-phosphate esterified with fatty acids at the sn-1 and sn-2 positions. The reaction starts from a glycerone phosphate (dihydroxyacetone phosphate) produced in glycolysis. The glycerone phosphate is transformed into an sn-glycerol 3-phosphate (glycerol 3 phosphate) by NADPH-driven glycerol-3-phosphate dehydrogenase. sn-Glycerol 3-phosphate is transformed to a 1-acyl-sn-glycerol 3-phosphate (lysophosphatidic acid). This can be achieved by an sn-glycerol-3-phosphate acyltransferase that interacts either with a long-chain acyl-CoA or with an acyl-[acp]. The 1-acyl-sn-glycerol 3-phosphate is transformed into a 1,2-diacyl-sn-glycerol 3-phosphate (phosphatidic acid) through a 1-acylglycerol-3-phosphate O-acyltransferase. This compound is then converted into a CPD-diacylglycerol through a CTP phosphatidate cytididyltransferase. CPD-diacylglycerol can be transformed either into an L-1-phosphatidylserine or an L-1-phosphatidylglycerol-phosphate through a phosphatidylserine synthase or a phosphatidylglycerophosphate synthase, respectively. The L-1-phosphatidylserine transforms into L-1-phosphatidylethanolamine through a phosphatidylserine decarboxylase. On the other hand, L-1-phosphatidylglycerol-phosphate gets transformed into an L-1-phosphatidyl-glycerol through a phosphatidylglycerophosphatase. These 2 products combine to produce a cardiolipin and an ethanolamine. The L-1 phosphatidyl-glycerol can also interact with cardiolipin synthase resulting in a glycerol and a cardiolipin.

References:
PMID 8041620, PMID 9278503, PMID 16738553, PMID 10074094, PMID 6251087, PMID 6997313, PMID 1557036, PMID 2995358, PMID 2002065, PMID 9205837, PMID 3042771, PMID 7610040, PMID 2846511, PMID 8940025, PMID 9097039, PMID 2846510, PMID 8905232